Threonine and Lysine Metabolism in Microbacterium oleivorans NBRC 103075
Subsystem of EMBL GEMs Microbacterium oleivorans NBRC 103075, a genome-scale metabolic model of Microbacterium oleivorans NBRC 103075. It holds 13 reactions and 16 genes.
The model file names no subsystems; reactions are grouped by the subsystem or pathway that their identifiers have in BiGG, VMH, KEGG or MetaCyc, so a group may be only a fragment of its pathway.

reaction | equation | compartment | EC | gene rule | PMID
Aspartate kinase | L-Aspartate + ATP <=> 4-Phospho-L-aspartate + ADP | cytosol | 2.7.2.4 | BWL13_RS03780 | -
Aspartate-semialdehyde dehydrogenase | L-Aspartate 4-semialdehyde + NADP+ + Phosphate <=> 4-Phospho-L-aspartate + H+ + NADPH | cytosol | 1.2.1.11 | WP_036313386.1 | -
L-allo-threonine dehydrogenase | L-Allo-threonine + NADP+ <=> L-2-Amino-3-oxobutanoate + H+ + NADPH | cytosol | 1.1.1.381 | WP_060915736.1 | -
Homoserine dehydrogenase (NADPH) | L-Homoserine + NADP+ <=> L-Aspartate 4-semialdehyde + H+ + NADPH | cytosol | 1.1.1.3 | WP_060916400.1 | -
Dihydrodipicolinate synthase | L-Aspartate 4-semialdehyde + Pyruvate => 2,3-Dihydrodipicolinate + H+ + 2 H2O | cytosol | - | dapA or WP_060916386.1 | -
Dihydrodipicolinate reductase (NADPH) | 2,3-Dihydrodipicolinate + H+ + NADPH => NADP+ + 2,3,4,5-Tetrahydrodipicolinate | cytosol | 1.3.1.26 | WP_036313662.1 | -
Tetrahydrodipicolinate succinylase | H2O + Succinyl-CoA + 2,3,4,5-Tetrahydrodipicolinate => CoA + N-Succinyl-2-L-amino-6-oxoheptanedioate | cytosol | 2.3.1.117 | dapD | -
Succinyldiaminopimelate transaminase | 2-Oxoglutarate + N-Succinyl-LL-2,6-diaminoheptanedioate <=> L-Glutamate + N-Succinyl-2-L-amino-6-oxoheptanedioate | cytosol | 2.6.1.17 | WP_060916026.1 or WP_060916056.1 | -
Homoserine kinase | ATP + L-Homoserine => ADP + H+ + O-Phospho-L-homoserine | cytosol | 2.7.1.39 | WP_060916401.1 | -
Threonine synthase | H2O + O-Phospho-L-homoserine => Phosphate + L-Threonine | cytosol | 4.2.3.1 | thrC | -
Succinyl-diaminopimelate desuccinylase | H2O + N-Succinyl-LL-2,6-diaminoheptanedioate => LL-2,6-Diaminoheptanedioate + Succinate | cytosol | 3.5.1.18 | WP_060916028.1 or WP_060916270.1 | -
Diaminopimelate epimerase | LL-2,6-Diaminoheptanedioate <=> Meso-2,6-Diaminoheptanedioate | cytosol | 5.1.1.7 | WP_060915815.1 | -
Diaminopimelate decarboxylase | Meso-2,6-Diaminoheptanedioate + H+ => CO2 + L-Lysine | cytosol | 4.1.1.20 | WP_060916399.1 | -